A KEGG organism pathway
Organism: Klebsiella pneumoniae subsp. pneumoniae MGH 78578 (serotype K52) (Prokaryotes > Bacteria > Enterobacteria > Klebsiella)
Derived from the reference map by orthology, which does not show that the pathway is active here.

Interactions and regulation (reference wiring, genes placed by orthology)
- ompF activates beta-Lactam antibiotics.
- beta-Lactam antibiotics inhibits mrcA, mrdA/cell elongation, ftsI/KPN_02339 [ftsI] and the complex of acrB group (acrB, KPN_00561 [acrB], KPN_04040 [acrB], KPN_02064 [adeB]) + acrA/KPN_00560 [acrA]/KPN_04039 [acrA] + tolC group (tolC, yohG, KPN_01486 [oprM], KPN_04041 [oprM]).
- beta-Lactam antibiotics indirectly activates ampG and mppA group (mppA, oppA, oppB, oppC, oppD, oppF, KPN_01007 [oppA]).
- mppA group indirectly activates nagZ.
- ampG indirectly activates nagZ.
- ompC activates beta-Lactam antibiotics.
- KPN_02067 [adeS] indirectly activates KPN_02064 [adeB].
- bla group (bla, KPN_pKPN4p07062 [blaTEM], KPN_01607 [blaSHV], KPN_pKPN4p07050 [blaSHV]) inhibits beta-Lactam antibiotics.
- KPN_02066 [adeR] indirectly activates KPN_02064 [adeB].

Genes
- ompF (KPN_00956): outer membrane protein 1a [K09476]
- ompC (KPN_02636): outer membrane pore protein 1b (Ib;c) [K09475]
- ampG (KPN_00395): muropeptide transport protein (MFS family) [K08218]
- nagZ (KPN_01104): beta-hexosaminidase [K01207; EC 3.2.1.52]
- KPN_01007: putative bacterial extracellular solute-binding protein [K15580]
- mppA (KPN_01310): periplasmic murein tripeptide (L-Ala-gamma-D-Glut-m-DAP) permease [K15580]
- oppA (KPN_02197): oligopeptide transport protein (ABC superfamily, peri_bind) [K15580]
- oppB (KPN_02196): oligopeptide permease ABC transporter membrane component [K15581]
- oppC (KPN_02195): oligopeptide transport permease protein [K15582]
- oppD (KPN_02194): oligopeptide transporter ATP-binding component [K15583]
- oppF (KPN_02193): ATP-binding protein of oligopeptide ABC transport system [K10823]
- acrA (KPN_00444): acridine efflux pump [K03585]
- KPN_00560: putative secretion protein HlyD [K03585]
- KPN_04039: putative secretion protein [K03585]
- acrB (KPN_00443): acridine efflux pump [K18138]
- KPN_00561: putative acridine efflux pump [K18138]
- KPN_04040: acridine efflux pump [K18138]
- KPN_01486: putative outer membrane efflux protein [K18139]
- yohG (KPN_02576): putative channel/filament proteins [K18139]
- KPN_04041: putative outer membrane efflux protein [K18139]
- KPN_02067: sensor histidine protein kinase (RstA regulator) [K18143; EC 2.7.13.3]
- KPN_02066: putative response regulator consisting of a CheY-like receiver domain and a winged-helix DNA-binding domain [K18144]
- KPN_02064: acridine efflux pump [K18146]
- tolC (KPN_03449): outer membrane channel precursor protein [K12340]
- mrcA (KPN_03767): bifunctional penicillin-binding protein 1a: transglycosylase/transpeptidase [K05366; EC 2.4.99.28, 3.4.16.4]
- mrdA (KPN_00667): cell elongation, e phase; peptidoglycan synthetase; penicillin-binding protein 2 [K05515; EC 3.4.16.4]
- cell elongation (KPN_01815): peptidoglycan synthetase; penicillin-binding protein 2 [K05515; EC 3.4.16.4]
- ftsI (KPN_00088): division-specific transpeptidase, penicillin-binding protein 3 [K03587; EC 3.4.16.4]
- KPN_02339: division-specific transpeptidase, penicillin-binding protein 3 [K03587; EC 3.4.16.4]
- KPN_pKPN4p07062: beta-lactamase [K18698; EC 3.5.2.6]
- bla (KPN_pKPN5p08258): putative TEM-1 beta-lactamase [K18698; EC 3.5.2.6]
- KPN_01607: extended-spectrum beta-lactamase SHV-11 [K18699; EC 3.5.2.6]
- KPN_pKPN4p07050: putative beta-lactamase SHV-12 [K18699; EC 3.5.2.6]

The pathway described above: beta-Lactam resistance - Klebsiella pneumoniae subsp. pneumoniae MGH 78578 (serotype K52)
KEGG pathway kpn01501
Class: Human Diseases > Drug resistance: antimicrobial

The beta-lactam antibiotics are the most widely used group of antibiotics, which exert their effect by interfering with the structural crosslinking of peptidoglycans in bacterial cell walls. Over the past decades, a rapid increase in the number of beta-lactam-resistant clinical isolates is observed. Bacterial resistance to beta-lactam antibiotics can be achieved by any of the following strategies: producing inactivating enzymes called beta-lactamases, altering the beta-lactam targets of penicillin-binding proteins (PBPs), reducing transport of beta-lactams into the periplasmic space via changes in porins, and using the mechanisms for exclusion of beta-lactams by way of efflux pumps. Resistance may result from intrinsic properties of organisms, through gene mutations, and through plasmid- and transposon-specified genes.
